One subsystem of Streptomyces coelicolor A3(2) (jmcamza/biotech-strains-gems), a genome-scale metabolic model of Streptomyces coelicolor: 11 reactions and 18 genes.
The model file names no subsystems; reactions are grouped by the subsystem or pathway that their identifiers have in BiGG, VMH, KEGG or MetaCyc, so a group may be only a fragment of its pathway.

1. Alanyl aminopeptidase (cys-gly), EC 3.4.13.18
   Cys-Gly + H2O → L-Cysteine + Glycine  (cytosol)
   Genes: NP_626413.1 or NP_626432.1 or NP_626879.1

2. Cysteine Desulfhydrase, EC 4.4.1.8
   L-Cysteine + H2O → Hydrogen sulfide + Ammonium + Pyruvate  (cytosol)
   Genes: NP_625580.1

3. Cysteine synthase, EC 2.5.1.65
   O-Acetyl-L-serine + Hydrogen sulfide → Acetate + L-Cysteine + H+  (cytosol)
   Genes: NP_625288.1 or NP_625323.1 or NP_627136.1

4. Cysteine transaminase, EC 2.6.1.3
   2-Oxoglutarate + L-Cysteine ⇌ L-Glutamate + Mercaptopyruvate  (cytosol)
   Genes: NP_629285.1

5. Sulfate adenyltransferase, EC 2.7.7.4
   ATP + GTP + H2O + Sulfate → Adenosine 5'-phosphosulfate + GDP + Phosphate + Diphosphate  (cytosol)
   Genes: NP_628822.1 or (NP_630205.1 and NP_630206.1)

6. Adenylyl-sulfate kinase, EC 2.7.1.25
   Adenosine 5'-phosphosulfate + ATP → ADP + H+ + 3'-Phosphoadenylyl sulfate  (cytosol)
   Genes: NP_630207.1 or (NP_630205.1 and NP_630206.1)

7. Phosphoadenylyl-sulfate reductase (thioredoxin), EC 1.8.4.8
   3'-Phosphoadenylyl sulfate + Reduced thioredoxin → 2 H+ + Adenosine 3',5'-bisphosphate + Sulfite + Oxidized thioredoxin  (cytosol)
   Genes: NP_625184.1 or NP_628075.1 or NP_630208.1

8. 3',5'-bisphosphate nucleotidase, EC 3.1.3.7
   H2O + Adenosine 3',5'-bisphosphate → AMP + Phosphate  (cytosol)

9. Serine O-acetyltransferase, EC 2.3.1.30
   Acetyl-CoA + L-Serine ⇌ O-Acetyl-L-serine + CoA  (cytosol)
   Genes: NP_628278.1 or NP_733551.1

10. O-acetyl-L-serine sulfhydrylase, EC 2.5.1.47
   O-Acetyl-L-serine + Thiosulfate → Acetate + S-Sulfo-L-cysteine  (cytosol)
   Genes: NP_733662.1

11. S-sulfo-L-cysteine sulfite lyase
   2 Reduced glutathione + S-Sulfo-L-cysteine → L-Cysteine + Oxidized glutathione + H+ + Sulfite  (cytosol)

Genes: NP_630207.1, NP_630205.1, NP_630206.1, NP_626413.1, NP_626432.1, NP_626879.1, NP_625580.1, NP_625288.1, NP_625323.1, NP_627136.1, NP_629285.1, NP_625184.1, NP_628075.1, NP_630208.1, NP_628822.1, NP_628278.1, NP_733551.1, NP_733662.1

Subsystem: Cysteine Metabolism